Nucleotides and nucleic acids in an organism or community that the file does not name
Subsystem of SRR9205931.asm1 (Gibbons-Lab/2021_microbiome_course_data), a genome-scale metabolic model of an organism or community that the file does not name. It holds 6 reactions and 3 genes.
The model file names no subsystems; reactions are grouped by the subsystem or pathway that their identifiers have in BiGG, VMH, KEGG or MetaCyc, so a group may be only a fragment of its pathway.

1. 3  nucleotidase  3  AMP, EC 3.1.3.6
   3 AMP + H2O <=> Adenosine + Phosphate  (cytosol)
   Genes: k141_61_17

2. 3  nucleotidase  3  UMP, EC 3.1.3.6
   3 UMP + H2O <=> Phosphate + Uridine  (cytosol)
   Genes: k141_61_17

3. 3  nucleotidase  3  cMP, EC 3.1.3.6
   3 CMP + H2O <=> Cytidine + Phosphate  (cytosol)
   Genes: k141_61_17

4. 3  nucleotidase  guanosine 3  phosphate, EC 3.1.3.6
   Guanosine 3 phosphate + H2O <=> Guanosine + Phosphate  (cytosol)
   Genes: k141_61_17

5. Deoxycytidine kinase, EC 2.7.1.145, 2.7.1.213, 2.7.1.74
   ATP + Deoxycytidine => ADP + DCMP + H+  (cytosol)
   Genes: k141_56_207

6. Phosphoribosylformylglycinamidine synthase, EC 6.3.5.3
   ATP + N2-Formyl-N1-(5-phospho-D-ribosyl)glycinamide + L-Glutamine + H2O => ADP + 2-(Formamido)-N1-(5-phospho-D-ribosyl)acetamidine + L-Glutamate + 2 H+ + Phosphate  (cytosol)
   Genes: k141_42_13